Tetracycline biosynthesis in Jonesia denitrificans (strain ATCC 14870 / DSM 20603 / CIP 55134)
Subsystem of Path2Models BMID000000140804, a genome-scale metabolic model of Jonesia denitrificans (strain ATCC 14870 / DSM 20603 / CIP 55134). It holds 1 reaction and 1 gene.
The model assigns no subsystems; reactions are grouped by the KEGG pathway of their KEGG reaction, so a group may be only a fragment of its pathway. Arrows are two-way because the pipeline did not curate directions.

reaction | equation | compartment | EC | gene rule | PMID
Acetyl-CoA:carbon-dioxide ligase (ADP-forming) | H(+) + malonyl-CoA(5-) + ADP + phosphate ⇌ acetyl-CoA(4-) + ATP + bicarbonate | intracellular | 6.4.1.2 | Jden_0845 | -